Starch and sucrose metabolism in Escherichia coli O157 H str 493 89
Subsystem of AGORA2 Escherichia coli O157 H str 493 89, a genome-scale metabolic model of Escherichia coli O157 H str 493 89, version 2.01. It holds 20 reactions and 14 genes.

reaction | equation | compartment | EC | gene rule | PMID
AMALT1: Amylomaltase (maltotriose) | Maltose + maltotriose → D-glucose + Maltotetraose | cytosol | 2.4.1.25 | KEQ_RS0106870 | -
MLTP4: Maltose phosphorylase | Maltose + phosphate ⇌ beta D-Glucose 1-phosphate + D-glucose | cytosol | 2.4.1.8 | KEQ_RS0126970 and KEQ_RS0126970 | -
TREGLUDR2: alpha,alpha-Trehalose:orthophosphate beta-D-glucosyltransferase | phosphate + Trehalose ⇌ beta D-Glucose 1-phosphate + D-glucose | cytosol | 2.4.1.64 | KEQ_RS0126970 and KEQ_RS0126970 | -
AMALT2: Amylomaltase (maltotetraose) | Maltose + Maltotetraose → D-glucose + maltopentaose | cytosol | 2.4.1.25 | KEQ_RS0106870 | -
AMALT3: Amylomaltase (maltopentaose) | Maltose + maltopentaose → D-glucose + Maltohexaose | cytosol | 2.4.1.25 | KEQ_RS0106870 | -
AMALT4: Amylomaltase (maltohexaose) | Maltose + Maltohexaose → D-glucose + maltoheptaose | cytosol | 2.4.1.25 | KEQ_RS0106870 | -
MLTP3: Maltodextrin phosphorylase (maltoheptaose) | maltoheptaose + phosphate ⇌ D-Glucose 1-phosphate + Maltohexaose | cytosol | 2.4.1.1 | KEQ_RS0106865 | -
MLTP1: Maltodextrin phosphorylase (maltopentaose) | maltopentaose + phosphate ⇌ D-Glucose 1-phosphate + Maltotetraose | cytosol | 2.4.1.1 | KEQ_RS0106865 | -
MLTP2: Maltodextrin phosphorylase (maltohexaose) | Maltohexaose + phosphate ⇌ D-Glucose 1-phosphate + maltopentaose | cytosol | 2.4.1.1 | KEQ_RS0106865 | -
BGLAr: 1,4-beta-D-Glucan glucohydrolase, reversible | cellobiose + H2O ⇌ 2 beta D-glucose | cytosol | 3.2.1.21 | KEQ_RS0118295 | -
GLCS1: glycogen synthase (ADPGlc) | ADP alpha-D-glucoside(2-) → ADP + Glycogen + H+ | cytosol | 2.4.1.21 | KEQ_RS0106790 | -
GLCP: glycogen phosphorylase | Glycogen + phosphate → D-Glucose 1-phosphate | cytosol | - | KEQ_RS0106865 or KEQ_RS0106795 | -
MALT: Alpha-Glucosidase | H2O + Maltose → 2 D-glucose | cytosol | 3.2.1.20 | KEQ_RS0111840 | -
MALT6PH: maltose-6-phosphate hydrolase | H2O + Maltose 6-phosphate → D-Glucose 6-phosphate + D-glucose | cytosol | 3.2.1.122 | KEQ_RS0110915 | -
TRE6PS: alpha,alpha-trehalose-phosphate synthase (UDP-forming) | D-Glucose 6-phosphate + UDPglucose → H+ + alpha,alpha-Trehalose 6-phosphate + UDP | cytosol | 2.4.1.15 | KEQ_RS0126370 | -
TRE6PH: trehalose-6-phosphate hydrolase | H2O + alpha,alpha-Trehalose 6-phosphate → D-Glucose 6-phosphate + D-glucose | cytosol | 3.2.1.93 | KEQ_RS0113585 | -
TRE6PP: trehalose-phosphatase | H2O + alpha,alpha-Trehalose 6-phosphate → phosphate + Trehalose | cytosol | 3.1.3.12 | KEQ_RS0126365 | -
TREH: Alpha, Alpha-Trehalase | H2O + Trehalose → 2 D-glucose | cytosol | 3.2.1.28 | KEQ_RS0119860 | -
MALTATr: maltose O-acetyltransferase | Acetyl-CoA + Maltose ⇌ Acetyl-maltose + CoA | cytosol | 2.3.1.79 | KEQ_RS0112145 | -
UDPGP: UDPglucose Pyrophosphohydrolase | H2O + UDPglucose → D-Glucose 1-phosphate + 2 H+ + UMP | cytosol | 3.6.1.45, 3.6.1.8, 3.6.1.9 | KEQ_RS0112250 | -

Genes: KEQ_RS0106870, KEQ_RS0118295, KEQ_RS0106865, KEQ_RS0106795, KEQ_RS0106790, KEQ_RS0111840, KEQ_RS0110915, KEQ_RS0112145, KEQ_RS0126970, KEQ_RS0113585, KEQ_RS0126365, KEQ_RS0126370, KEQ_RS0119860, KEQ_RS0112250